Cardiolipin Biosynthesis CL(a-15:0/17:0/i-21:0/i-21:0) (SMP0665121)

Organism: Rattus norvegicus
Category: Metabolite Pathway / Metabolic
Propagated by homology from SMP0224610

Description:
Cardiolipin (CL) is an important component of the inner mitochondrial membrane where it constitutes about 20% of the total lipid composition. It is essential for the optimal function of numerous enzymes that are involved in mitochondrial energy metabolism (Wikipedia). Cardiolipin biosynthesis occurs mainly in the mitochondria, but there also exists an alternative synthesis route for CDP-diacylglycerol that takes place in the endoplasmic reticulum. This second route may supplement this pathway. All membrane-localized enzymes are coloured dark green in the image. First, dihydroxyacetone phosphate (or glycerone phosphate) from glycolysis is used by the cytosolic enzyme glycerol-3-phosphate dehydrogenase [NAD(+)] to synthesize sn-glycerol 3-phosphate. Second, the mitochondrial outer membrane enzyme glycerol-3-phosphate acyltransferase esterifies an acyl-group to the sn-1 position of sn-glycerol 3-phosphate to form 1-acyl-sn-glycerol 3-phosphate (lysophosphatidic acid or LPA). Third, the enzyme 1-acyl-sn-glycerol-3-phosphate acyltransferase converts LPA into phosphatidic acid (PA or 1,2-diacyl-sn-glycerol 3-phosphate) by esterifying an acyl-group to the sn-2 position of the glycerol backbone. PA is then transferred to the inner mitochondrial membrane to continue cardiolipin synthesis. Fourth, magnesium-dependent phosphatidate cytidylyltransferase catalyzes the conversion of PA into CDP-diacylglycerol. Fifth, CDP-diacylglycerol--glycerol-3-phosphate 3-phosphatidyltransferase synthesizes phosphatidylglycerophosphate (PGP). Sixth, phosphatidylglycerophosphatase and protein-tyrosine phosphatase dephosphorylates PGP to form phosphatidylglycerol (PG). Last, cardiolipin synthase catalyzes the synthesis of cardiolipin by transferring a phosphatidyl group from a second CDP-diacylglycerol to PG. It requires a divalent metal cation cofactor.

References:
PMID 15057822, PMID 22673903, PMID 15489334, PMID 15632090